Path2Models BMID000000142433: Glutathione metabolism
Organism: Coprococcus sp. ART55/1
3 reactions and 2 genes.
The model assigns no subsystems; reactions are grouped by the KEGG pathway of their KEGG reaction, so a group may be only a fragment of its pathway. Arrows are two-way because the pipeline did not curate directions.

- CO(2) + 2-oxoglutarate + NADPH ⇌ NADP(+) + isocitrate(3-) in the intracellular. Isocitrate:NADP+ oxidoreductase (decarboxylating) (EC 1.1.1.42), encoded by CCU_02170.
- H2O + L-cysteinylglycine ⇌ glycine + L-cysteine zwitterion in the intracellular. L-cysteinylglycine dipeptidase (EC 3.4.11.1, 3.4.11.2, 3.4.11.23, 3.4.13.-, 3.4.13.18, 3.4.13.3), encoded by CCU_19300.
- H2O + R-S-Cysteinylglycine ⇌ S-alkyl-L-cysteine + glycine in the intracellular. R04951 (EC 3.4.11.1, 3.4.11.2, 3.4.11.23, 3.4.13.-), encoded by CCU_19300.

Genes: CCU_02170, CCU_19300